A KEGG organism pathway
Organism: Francisella hispaniensis FSC454 (Prokaryotes > Bacteria > other Gammaproteobacteria > Francisella)
The steps and any description are KEGG's general ones. This genome's genes are matched to them by orthology.

## Reactions
- beta-Alanine => Pantothenate. ATP + (R)-Pantoate + beta-Alanine <=> AMP + Diphosphate + Pantothenate (R02473, EC 6.3.2.1). Catalysed by pantoate--beta-alanine ligase: FSC454_03135.
- L-Aspartate => beta-Alanine. L-Aspartate <=> beta-Alanine + CO2 (R00489, EC 4.1.1.11). Catalysed by aspartate 1-decarboxylase: FSC454_03130.

This pathway is beta-Alanine metabolism - Francisella hispaniensis FSC454.
KEGG pathway fhi00410
Class: Metabolism > Metabolism of other amino acids
